Pathway: Xylene degradation - Streptococcus agalactiae NGBS061
KEGG pathway sage00622
Organism: Streptococcus agalactiae NGBS061 (Prokaryotes > Bacteria > Bacilli > Streptococcus)
Genes are placed on KEGG's reference pathway by orthology. The organism may not use every step.
Class: Metabolism > Xenobiotics biodegradation and metabolism

## Reactions
4-Methylcatechol => 2-Hydroxy-5-methyl-cis,cis-muconic semialdehyde. 4-Methylcatechol + Oxygen <=> 2-Hydroxy-5-methyl-cis,cis-muconic semialdehyde (R05295, EC 1.13.11.2). Catalysed by catechol 2,3-dioxygenase: EN72_10880.
2-Hydroxy-5-methyl-cis,cis-muconate <=> 2-Oxo-5-methyl-cis-muconate (R05389, EC 5.3.2.6). Catalysed by 4-oxalocrotonate tautomerase: EN72_06010.
2,3-Dihydroxytoluene => 2-Hydroxy-6-keto-2,4-heptadienoate. 2,3-Dihydroxytoluene + Oxygen <=> 2-Hydroxy-6-keto-2,4-heptadienoate (R04089, EC 1.13.11.2). Catalysed by catechol 2,3-dioxygenase: EN72_10880.
